lysine Metabolism in Caenorhabditis elegans
Subsystem of mergedModel (LewisLabUCSD/celegans_reconciliation), a genome-scale metabolic model of Caenorhabditis elegans. It holds 10 reactions and 2 genes.

1. AADSACYCL m (R_AADSACYCL_m), EC 1.2.1.31, 1.4.1.18
   H2O + Delta1-piperideine-6-carboxylate <-> L-2-Aminoadipate 6-semialdehyde  (mitochondrion)
   Genes: alh-9 [WBGene00000115]
   Note: Synonyms: none
Spontaneous reaction
proteins: F01F1.6
citations:

2. AADSACYCL c (R_AADSACYCL_c), EC 1.2.1.31, 1.4.1.18
   H2O + Delta1-piperideine-6-carboxylate <-> L-2-Aminoadipate 6-semialdehyde  (cytosol)
   Genes: alh-9 [WBGene00000115]
   Note: Synonyms: none
Spontaneous reaction
proteins: F01F1.6
citations:

3. RXN 8162 m (R_RXN_8162_m)
   2 H2O + Delta1-piperideine-6-carboxylate + NAD+ <-> L-2-Aminoadipate + H+ + NADH  (mitochondrion)
   Genes: alh-9 [WBGene00000115]
   Note: Synonyms: none
proteins: F01F1.6
citations:

4. 2-aminoadipate aminotransferase (R_AATA_m), EC 2.6.1.39
   2-Oxoglutarate + L-2-Aminoadipate <-> 2-Oxoadipate + L-glutamate  (mitochondrion)
   Note: Synonyms: L-KYNURENINE/alpha-AMINOADIPATE AMINOTRANSFERASE
citations:

5. RXN 8162 c (R_RXN_8162_c)
   2 H2O + NAD+ + Delta1-piperideine-6-carboxylate <-> H+ + NADH + L-2-Aminoadipate  (cytosol)
   Genes: alh-9 [WBGene00000115]
   Note: Synonyms: none
proteins: F01F1.6
citations:

6. 2-aminoadipate aminotransferase (R_AATA_c), EC 2.6.1.39
   2-Oxoglutarate + L-2-Aminoadipate <-> 2-Oxoadipate + L-glutamate  (cytosol)
   Note: Synonyms: L-KYNURENINE/alpha-AMINOADIPATE AMINOTRANSFERASE
citations:

7. Saccharopine dehydrogenase (NADP+, L-lysine forming) (R_SACCD3_c)
   2-Oxoglutarate + 5 H+ + L-lysine + NADPH -> H2O + saccharopine + NADP+  (cytosol)
   Genes: aass-1 [WBGene00019819]
   Note: Synonyms: none
proteins: R02D3.1
citations:

8. Saccharopine dehydrogenase (NAD+, L-glutamate forming) (R_1_5_1_9_RXN_c)
   H2O + saccharopine + NAD+ -> L-2-Aminoadipate 6-semialdehyde + 6 H+ + L-glutamate + NADH  (cytosol)
   Genes: aass-1 [WBGene00019819]
   Note: Synonyms: none
proteins: R02D3.1
citations:

9. Saccharopine dehydrogenase (NADP+, L-lysine forming) (R_SACCD3_m)
   2-Oxoglutarate + 5 H+ + L-lysine + NADPH -> H2O + saccharopine + NADP+  (mitochondrion)
   Genes: aass-1 [WBGene00019819]
   Note: Synonyms: none
proteins: R02D3.1
citations:

10. Saccharopine dehydrogenase (NAD+, L-glutamate forming) (R_1_5_1_9_RXN_m)
   H2O + saccharopine + NAD+ -> L-2-Aminoadipate 6-semialdehyde + 6 H+ + L-glutamate + NADH  (mitochondrion)
   Genes: aass-1 [WBGene00019819]
   Note: Synonyms: none
proteins: R02D3.1
citations:

Genes: alh-9, aass-1